Transport, periplasmatic in Helicobacter pylori Shi112
Subsystem of AGORA2 Helicobacter pylori Shi112, a genome-scale metabolic model of Helicobacter pylori Shi112, version 2.01. It holds 216 reactions.
Reactions are grouped by the subsystem they have in other AGORA2 strains.

1. 7-Aminoclonazepam diffusion extracellular to periplasm
   7-Aminoclonazepam [extracellular] ⇌ 7-Aminoclonazepam [periplasm]

2. 7-Aminoclonazepam transport, reversible, hypothetical reaction, periplasmatic
   7-Aminoclonazepam [periplasm] ⇌ 7-Aminoclonazepam [cytoplasm]

3. acetoacetate diffusion extracellular to periplasm
   Acetoacetate [extracellular] ⇌ Acetoacetate [periplasm]

4. Acetoacetate Transport via Proton Symport, periplasmatic
   Acetoacetate [periplasm] + H+ [periplasm] ⇌ Acetoacetate [cytoplasm] + H+ [cytoplasm]

5. acetate diffusion extracellular to periplasm
   Acetate [extracellular] ⇌ Acetate [periplasm]

6. Acetate Reversible Transport via Proton Symport, periplasmatic
   Acetate [periplasm] + H+ [periplasm] ⇌ Acetate [cytoplasm] + H+ [cytoplasm]

7. Adenine diffusion extracellular to periplasm
   Adenine [extracellular] ⇌ Adenine [periplasm]

8. Adenosylcobalamin diffusion extracellular to periplasm
   Adenosylcobalamin [extracellular] ⇌ Adenosylcobalamin [periplasm]

9. Adenosylcobalamin transport via ABC system, periplasmatic
   Adenosylcobalamin [periplasm] + ATP [cytoplasm] + H2O [cytoplasm] → Adenosylcobalamin [cytoplasm] + ADP [cytoplasm] + H+ [cytoplasm] + phosphate [cytoplasm]

10. 2-Oxoglutarate diffusion extracellular to periplasm
   2-Oxoglutarate [extracellular] ⇌ 2-Oxoglutarate [periplasm]

11. 2-oxoglutarate reversible transport via symport, periplasmatic
   2-Oxoglutarate [periplasm] + H+ [periplasm] ⇌ 2-Oxoglutarate [cytoplasm] + H+ [cytoplasm]

12. L-alanyl-L-aspartate diffusion extracellular to periplasm
   L-alanyl-L-aspartate [extracellular] ⇌ L-alanyl-L-aspartate [periplasm]

13. L-alanyl-L-aspartate transport via ABC system, periplasmatic
   L-alanyl-L-aspartate [periplasm] + ATP [cytoplasm] + H2O [cytoplasm] → ADP [cytoplasm] + L-alanyl-L-aspartate [cytoplasm] + H+ [cytoplasm] + phosphate [cytoplasm]

14. L-alanyl-L-glutamine diffusion extracellular to periplasm
   L-alanyl-L-glutamine [extracellular] ⇌ L-alanyl-L-glutamine [periplasm]

15. L-alanyl-L-glutamine transport via ABC system, periplasmatic
   L-alanyl-L-glutamine [periplasm] + ATP [cytoplasm] + H2O [cytoplasm] → ADP [cytoplasm] + L-alanyl-L-glutamine [cytoplasm] + H+ [cytoplasm] + phosphate [cytoplasm]

16. L-alanyl-L-glutamate diffusion extracellular to periplasm
   L-alanyl-L-glutamate [extracellular] ⇌ L-alanyl-L-glutamate [periplasm]

17. L-alanyl-L-glutamate transport via ABC system, periplasmatic
   L-alanyl-L-glutamate [periplasm] + ATP [cytoplasm] + H2O [cytoplasm] → ADP [cytoplasm] + L-alanyl-L-glutamate [cytoplasm] + H+ [cytoplasm] + phosphate [cytoplasm]

18. L-alanylglycine diffusion extracellular to periplasm
   L-alanylglycine [extracellular] ⇌ L-alanylglycine [periplasm]

19. L-alanylglycine transport via ABC system, periplasmatic
   L-alanylglycine [periplasm] + ATP [cytoplasm] + H2O [cytoplasm] → ADP [cytoplasm] + L-alanylglycine [cytoplasm] + H+ [cytoplasm] + phosphate [cytoplasm]

20. L-alanyl-L-histidine diffusion extracellular to periplasm
   L-alanyl-L-histidine [extracellular] ⇌ L-alanyl-L-histidine [periplasm]

21. L-alanyl-L-histidine transport via ABC system, periplasmatic
   L-alanyl-L-histidine [periplasm] + ATP [cytoplasm] + H2O [cytoplasm] → ADP [cytoplasm] + L-alanyl-L-histidine [cytoplasm] + H+ [cytoplasm] + phosphate [cytoplasm]

22. L-alanyl-L-leucine diffusion extracellular to periplasm
   L-alanyl-L-leucine [extracellular] ⇌ L-alanyl-L-leucine [periplasm]

23. L-alanyl-L-leucine transport via ABC system, periplasmatic
   L-alanyl-L-leucine [periplasm] + ATP [cytoplasm] + H2O [cytoplasm] → ADP [cytoplasm] + L-alanyl-L-leucine [cytoplasm] + H+ [cytoplasm] + phosphate [cytoplasm]

24. L-alanyl-L-threonine diffusion extracellular to periplasm
   L-alanyl-L-threonine [extracellular] ⇌ L-alanyl-L-threonine [periplasm]

25. L-alanyl-L-threonine transport via ABC system, periplasmatic
   L-alanyl-L-threonine [periplasm] + ATP [cytoplasm] + H2O [cytoplasm] → ADP [cytoplasm] + L-alanyl-L-threonine [cytoplasm] + H+ [cytoplasm] + phosphate [cytoplasm]

26. L-alanine diffusion extracellular to periplasm
   L-alanine [extracellular] ⇌ L-alanine [periplasm]

27. L-Alanine Reversible Transport via Proton Symport, periplasmatic
   L-alanine [periplasm] + H+ [periplasm] ⇌ L-alanine [cytoplasm] + H+ [cytoplasm]

28. 7-Amino Nitrozepam diffusion extracellular to periplasm
   7-Amino Nitrozepam [extracellular] ⇌ 7-Amino Nitrozepam [periplasm]

29. 7-Amino Nitrozepam transport, reversible, hypothetical reaction, periplasmatic
   7-Amino Nitrozepam [periplasm] ⇌ 7-Amino Nitrozepam [cytoplasm]

30. L-arginine diffusion extracellular to periplasm
   L-arginine [extracellular] ⇌ L-arginine [periplasm]

31. L arginine transport in via proton symport, periplasmatic
   L-arginine [periplasm] + H+ [periplasm] → L-arginine [cytoplasm] + H+ [cytoplasm]

32. L-asparagine diffusion extracellular to periplasm
   L-asparagine [extracellular] ⇌ L-asparagine [periplasm]

33. L-asparagine reversible transport via proton symport, periplasmatic
   L-asparagine [periplasm] + H+ [periplasm] ⇌ L-asparagine [cytoplasm] + H+ [cytoplasm]

34. L-aspartate diffusion extracellular to periplasm
   L-aspartate [extracellular] ⇌ L-aspartate [periplasm]

35. L-aspartate reversible transport via proton symport, periplasmatic
   L-aspartate [periplasm] + H+ [periplasm] ⇌ L-aspartate [cytoplasm] + H+ [cytoplasm]

36. Biotin diffusion extracellular to periplasm
   Biotin [extracellular] ⇌ Biotin [periplasm]

37. butyrate diffusion extracellular to periplasm
   Butyrate [extracellular] ⇌ Butyrate [periplasm]

38. Butyrate Transport via Proton Symport, Reversible, periplasmatic
   Butyrate [periplasm] + H+ [periplasm] ⇌ Butyrate [cytoplasm] + H+ [cytoplasm]

39. Benzamide transport via proton symport, periplasm
   Benzamide [periplasm] + H+ [periplasm] ⇌ Benzamide [cytoplasm] + H+ [cytoplasm]

40. beta-glucuronidase reaction product export Benzoate, periplasmatic
   benzoate [cytoplasm] → benzoate [periplasm]

41. benzoate diffusion extracellular to periplasm
   benzoate [extracellular] ⇌ benzoate [periplasm]

42. chenodeoxycholate diffusion extracellular to periplasm
   chenodeoxycholate [extracellular] ⇌ chenodeoxycholate [periplasm]

43. calcium(2+) diffusion extracellular to periplasm, EC 3.6.3.8
   calcium(2+) [extracellular] ⇌ calcium(2+) [periplasm]

44. Calcium transport via proton antiport, irreversible, periplasmatic
   calcium(2+) [periplasm] + H+ [cytoplasm] → calcium(2+) [cytoplasm] + H+ [periplasm]

45. cadmium transport out via ABC system, periplasmatic
   ATP [cytoplasm] + Cadmium [cytoplasm] + H2O [cytoplasm] → ADP [cytoplasm] + Cadmium [periplasm] + H+ [cytoplasm] + phosphate [cytoplasm]

46. Cadmium diffusion extracellular to periplasm
   Cadmium [extracellular] ⇌ Cadmium [periplasm]

47. L-cysteinylglycine diffusion extracellular to periplasm
   L-cysteinylglycine [extracellular] ⇌ L-cysteinylglycine [periplasm]

48. L-cysteinylglycine transport via ABC system, periplasmatic
   ATP [cytoplasm] + L-cysteinylglycine [periplasm] + H2O [cytoplasm] → ADP [cytoplasm] + L-cysteinylglycine [cytoplasm] + H+ [cytoplasm] + phosphate [cytoplasm]

49. Chloramphenicol diffusion extracellular to periplasm
   Chloramphenicol [extracellular] ⇌ Chloramphenicol [periplasm]

50. Chloramphenicol transport, reversible, hypothetical reaction, periplasmatic
   Chloramphenicol [periplasm] ⇌ Chloramphenicol [cytoplasm]

51. Cholate diffusion extracellular to periplasm
   Cholate [extracellular] ⇌ Cholate [periplasm]

52. Chloride diffusion extracellular to periplasm
   Chloride [extracellular] ⇌ Chloride [periplasm]

53. Major Facilitator(MFS) TCDB:2.A.1.14.6, periplasmatic
   Chloride [periplasm] ⇌ Chloride [cytoplasm]

54. carbon dioxide diffusion extracellular to periplasm
   CO2 [extracellular] ⇌ CO2 [periplasm]

55. CO2 Transporter via Diffusion, periplasmatic
   CO2 [periplasm] ⇌ CO2 [cytoplasm]

56. Co2+ diffusion extracellular to periplasm
   Co2+ [extracellular] ⇌ Co2+ [periplasm]

57. cobalt transport in/out via permease (no H+), periplasmatic
   Co2+ [cytoplasm] ⇌ Co2+ [periplasm]

58. Cu2+ diffusion extracellular to periplasm
   Cu2+ [extracellular] ⇌ Cu2+ [periplasm]

59. Copper transport via ABC system, periplasmatic
   ATP [cytoplasm] + Cu2+ [periplasm] + H2O [cytoplasm] → ADP [cytoplasm] + Cu2+ [cytoplasm] + H+ [cytoplasm] + phosphate [cytoplasm]

60. Copper export via ATPase, periplasmatic
   ATP [cytoplasm] + Cu2+ [cytoplasm] + H2O [cytoplasm] → ADP [cytoplasm] + Cu2+ [periplasm] + H+ [cytoplasm] + phosphate [cytoplasm]

61. L-cysteine diffusion extracellular to periplasm
   L-cysteine [extracellular] ⇌ L-cysteine [periplasm]

62. L-cysteine reversible transport via proton symport, periplasmatic
   L-cysteine [periplasm] + H+ [periplasm] ⇌ L-cysteine [cytoplasm] + H+ [cytoplasm]

63. Clonazepam diffusion extracellular to periplasm
   Clonazepam [extracellular] ⇌ Clonazepam [periplasm]

64. Clonazepam transport, reversible, hypothetical reaction, periplasmatic
   Clonazepam [periplasm] ⇌ Clonazepam [cytoplasm]

65. deoxycholic acid diffusion extracellular to periplasm
   deoxycholic acid [extracellular] ⇌ deoxycholic acid [periplasm]

66. glycochenodeoxycholate diffusion extracellular to periplasm
   glycochenodeoxycholate [extracellular] ⇌ glycochenodeoxycholate [periplasm]

67. Fe2+ diffusion extracellular to periplasm
   Fe2+ [extracellular] ⇌ Fe2+ [periplasm]

68. iron (II) transport via ABC system, periplasmatic
   ATP [cytoplasm] + Fe2+ [periplasm] + H2O [cytoplasm] → ADP [cytoplasm] + Fe2+ [cytoplasm] + H+ [cytoplasm] + phosphate [cytoplasm]

69. Fe3+ diffusion extracellular to periplasm
   Fe3+ [extracellular] ⇌ Fe3+ [periplasm]

70. iron (III) transport via ABC system, periplasmatic, EC 3.6.3.30
   ATP [cytoplasm] + Fe3+ [periplasm] + H2O [cytoplasm] → ADP [cytoplasm] + Fe3+ [cytoplasm] + H+ [cytoplasm] + phosphate [cytoplasm]

71. Folate diffusion extracellular to periplasm
   Folate [extracellular] ⇌ Folate [periplasm]

72. FOLt, periplasmatic
   Folate [periplasm] + H+ [periplasm] ⇌ Folate [cytoplasm] + H+ [cytoplasm]

73. Fumarate diffusion extracellular to periplasm
   Fumarate [extracellular] ⇌ Fumarate [periplasm]

74. fumarate reversible transport via symport, periplasmatic
   Fumarate [periplasm] + H+ [periplasm] ⇌ Fumarate [cytoplasm] + H+ [cytoplasm]

75. D-Galactose diffusion extracellular to periplasm
   D-Galactose [extracellular] ⇌ D-Galactose [periplasm]

76. D-Galactose Transport via Proton Symport, periplasmatic
   D-Galactose [periplasm] + 2 H+ [periplasm] ⇌ D-Galactose [cytoplasm] + 2 H+ [cytoplasm]

77. Glycocholate diffusion extracellular to periplasm
   glycocholate [extracellular] ⇌ glycocholate [periplasm]

78. D-gluconate diffusion extracellular to periplasm
   D-gluconate [extracellular] ⇌ D-gluconate [periplasm]

79. D-gluconate transport via proton symport, reversible, periplasmatic
   D-gluconate [periplasm] + H+ [periplasm] ⇌ D-gluconate [cytoplasm] + H+ [cytoplasm]

80. D-glucose diffusion extracellular to periplasm
   D-glucose [extracellular] ⇌ D-glucose [periplasm]

81. D-glucose transport in via proton symport, periplasmatic
   D-glucose [periplasm] + H+ [periplasm] → D-glucose [cytoplasm] + H+ [cytoplasm]

82. L-glutamine diffusion extracellular to periplasm
   L-glutamine [extracellular] ⇌ L-glutamine [periplasm]

83. L-glutamine transport via ABC system, periplasmatic, EC 3.6.3.21
   ATP [cytoplasm] + L-glutamine [periplasm] + H2O [cytoplasm] → ADP [cytoplasm] + L-glutamine [cytoplasm] + H+ [cytoplasm] + phosphate [cytoplasm]

84. L-glutamate diffusion extracellular to periplasm
   L-glutamate [extracellular] ⇌ L-glutamate [periplasm]

85. Na+/glutamate symport (reversible), periplasmatic
   L-glutamate [periplasm] + Sodium [periplasm] ⇌ L-glutamate [cytoplasm] + Sodium [cytoplasm]

86. Glycyl-L-asparagine diffusion extracellular to periplasm
   Glycyl-L-asparagine [extracellular] ⇌ Glycyl-L-asparagine [periplasm]

87. Glycyl-L-asparagine transport via ABC system, periplasmatic
   ATP [cytoplasm] + Glycyl-L-asparagine [periplasm] + H2O [cytoplasm] → ADP [cytoplasm] + Glycyl-L-asparagine [cytoplasm] + H+ [cytoplasm] + phosphate [cytoplasm]

88. Glycyl-L-aspartate diffusion extracellular to periplasm
   Glycyl-L-aspartate [extracellular] ⇌ Glycyl-L-aspartate [periplasm]

89. Glycyl-L-aspartate transport via ABC system, periplasmatic
   ATP [cytoplasm] + Glycyl-L-aspartate [periplasm] + H2O [cytoplasm] → ADP [cytoplasm] + Glycyl-L-aspartate [cytoplasm] + H+ [cytoplasm] + phosphate [cytoplasm]

90. glycine betaine diffusion extracellular to periplasm
   glycine betaine [extracellular] ⇌ glycine betaine [periplasm]

91. Glycine betaine transport via ABC system, periplasmatic
   ATP [cytoplasm] + glycine betaine [periplasm] + H2O [cytoplasm] → ADP [cytoplasm] + glycine betaine [cytoplasm] + H+ [cytoplasm] + phosphate [cytoplasm]

92. Gly-Cys diffusion extracellular to periplasm
   Gly-Cys [extracellular] ⇌ Gly-Cys [periplasm]

93. Gly-Cys ABC transporter, periplasmatic
   ATP [cytoplasm] + Gly-Cys [periplasm] + H2O [cytoplasm] → ADP [cytoplasm] + Gly-Cys [cytoplasm] + H+ [cytoplasm] + phosphate [cytoplasm]

94. Glycerol diffusion extracellular to periplasm
   Glycerol [extracellular] ⇌ Glycerol [periplasm]

95. Glycerol Transport via Channel, periplasmatic
   Glycerol [cytoplasm] ⇌ Glycerol [periplasm]

96. Glycyl-L-glutamine diffusion extracellular to periplasm
   Glycyl-L-glutamine [extracellular] ⇌ Glycyl-L-glutamine [periplasm]

97. Glycyl-L-glutamine transport via ABC system, periplasmatic
   ATP [cytoplasm] + Glycyl-L-glutamine [periplasm] + H2O [cytoplasm] → ADP [cytoplasm] + Glycyl-L-glutamine [cytoplasm] + H+ [cytoplasm] + phosphate [cytoplasm]

98. Glycyl-L-glutamate diffusion extracellular to periplasm
   Glycyl-L-glutamate [extracellular] ⇌ Glycyl-L-glutamate [periplasm]

99. Glycyl-L-glutamate transport via ABC system, periplasmatic
   ATP [cytoplasm] + Glycyl-L-glutamate [periplasm] + H2O [cytoplasm] → ADP [cytoplasm] + Glycyl-L-glutamate [cytoplasm] + H+ [cytoplasm] + phosphate [cytoplasm]

100. Glycylleucine diffusion extracellular to periplasm
   Glycylleucine [extracellular] ⇌ Glycylleucine [periplasm]

101. Transport of Glycylleucine by the Apical Pept1 Amino Acid Transporters, periplasmatic
   Glycylleucine [periplasm] + H+ [periplasm] → Glycylleucine [cytoplasm] + H+ [cytoplasm]

102. Glycyl-L-methionine diffusion extracellular to periplasm
   Glycyl-L-methionine [extracellular] ⇌ Glycyl-L-methionine [periplasm]

103. Glycyl-L-methionine transport via ABC system, periplasmatic
   ATP [cytoplasm] + Glycyl-L-methionine [periplasm] + H2O [cytoplasm] → ADP [cytoplasm] + Glycyl-L-methionine [cytoplasm] + H+ [cytoplasm] + phosphate [cytoplasm]

104. Glycylphenylalanine diffusion extracellular to periplasm
   Glycylphenylalanine [extracellular] ⇌ Glycylphenylalanine [periplasm]

105. Glycyl-L-phenylalanine transport via ABC system, periplasmatic
   ATP [cytoplasm] + Glycylphenylalanine [periplasm] + H2O [cytoplasm] → ADP [cytoplasm] + Glycylphenylalanine [cytoplasm] + H+ [cytoplasm] + phosphate [cytoplasm]

106. Glycylproline diffusion extracellular to periplasm
   Glycylproline [extracellular] ⇌ Glycylproline [periplasm]

107. Glycyl-L-proline transport via ABC system, periplasmatic
   ATP [cytoplasm] + Glycylproline [periplasm] + H2O [cytoplasm] → ADP [cytoplasm] + Glycylproline [cytoplasm] + H+ [cytoplasm] + phosphate [cytoplasm]

108. Glycyl-L-tyrosine diffusion extracellular to periplasm
   Glycyl-L-tyrosine [extracellular] ⇌ Glycyl-L-tyrosine [periplasm]

109. Glycyl-L-tyrosine transport via ABC system, periplasmatic
   ATP [cytoplasm] + Glycyl-L-tyrosine [periplasm] + H2O [cytoplasm] → ADP [cytoplasm] + Glycyl-L-tyrosine [cytoplasm] + H+ [cytoplasm] + phosphate [cytoplasm]

110. Glycine diffusion extracellular to periplasm
   Glycine [extracellular] ⇌ Glycine [periplasm]

111. Water diffusion extracellular to periplasm
   H2O [extracellular] ⇌ H2O [periplasm]

112. H2O Transport via Diffusion, periplasmatic
   H2O [periplasm] ⇌ H2O [cytoplasm]

113. Hydrogen sulfide diffusion extracellular to periplasm
   Hydrogen sulfide [extracellular] ⇌ Hydrogen sulfide [periplasm]

114. h2s transport (diffusion), periplasmatic
   Hydrogen sulfide [periplasm] ⇌ Hydrogen sulfide [cytoplasm]

115. Mercury (Hg+2) ABC transporter, periplasmatic
   ATP [cytoplasm] + H2O [cytoplasm] + Hg2+ [cytoplasm] → ADP [cytoplasm] + H+ [cytoplasm] + Hg2+ [periplasm] + phosphate [cytoplasm]

116. Hg2+ diffusion extracellular to periplasm
   Hg2+ [extracellular] ⇌ Hg2+ [periplasm]

117. L-histidine diffusion extracellular to periplasm
   L-histidine [extracellular] ⇌ L-histidine [periplasm]

118. L-histidine reversible transport via proton symport, periplasmatic
   H+ [periplasm] + L-histidine [periplasm] ⇌ H+ [cytoplasm] + L-histidine [cytoplasm]

119. Hypoxanthine diffusion extracellular to periplasm
   Hypoxanthine [extracellular] ⇌ Hypoxanthine [periplasm]

120. Hypoxanthine Transport, periplasmatic
   Hypoxanthine [periplasm] ⇌ Hypoxanthine [cytoplasm]

121. proton diffusion extracellular to periplasm
   H+ [extracellular] ⇌ H+ [periplasm]

122. L-isoleucine diffusion extracellular to periplasm
   L-isoleucine [extracellular] ⇌ L-isoleucine [periplasm]

123. L-isoleucine reversible transport via proton symport, periplasmatic
   H+ [periplasm] + L-isoleucine [periplasm] ⇌ H+ [cytoplasm] + L-isoleucine [cytoplasm]

124. potassium diffusion extracellular to periplasm
   potassium [extracellular] ⇌ potassium [periplasm]

125. potassium transport via uniport reversible (facilitated diffusion), periplasmatic
   potassium [periplasm] ⇌ potassium [cytoplasm]

126. ZN2t4, periplasmatic
   H+ [periplasm] + potassium [periplasm] + Zinc [cytoplasm] ⇌ H+ [cytoplasm] + potassium [cytoplasm] + Zinc [periplasm]

127. Zinc diffusion extracellular to periplasm
   Zinc [extracellular] ⇌ Zinc [periplasm]

128. L-lactate diffusion extracellular to periplasm
   L-lactate [extracellular] ⇌ L-lactate [periplasm]

129. L-Lactate Reversible Transport via Proton Symport, periplasmatic
   H+ [periplasm] + L-lactate [periplasm] ⇌ H+ [cytoplasm] + L-lactate [cytoplasm]

130. L-leucine diffusion extracellular to periplasm
   L-leucine [extracellular] ⇌ L-leucine [periplasm]

131. L-leucine reversible transport via proton symport, periplasmatic
   H+ [periplasm] + L-leucine [periplasm] ⇌ H+ [cytoplasm] + L-leucine [cytoplasm]

132. Glycodeoxycholic Acid diffusion extracellular to periplasm
   Glycodeoxycholic Acid [extracellular] ⇌ Glycodeoxycholic Acid [periplasm]

133. (S)-malate(2-) diffusion extracellular to periplasm
   L-malate [extracellular] ⇌ L-malate [periplasm]

134. na1[c]/malate symporter, periplasmatic
   L-malate [periplasm] + Sodium [periplasm] ⇌ L-malate [cytoplasm] + Sodium [cytoplasm]

135. L-malate reversible transport via proton symport, periplasmatic
   H+ [periplasm] + L-malate [periplasm] ⇌ H+ [cytoplasm] + L-malate [cytoplasm]

136. L-methionyl-L-alanine diffusion extracellular to periplasm
   L-methionyl-L-alanine [extracellular] ⇌ L-methionyl-L-alanine [periplasm]

137. L-methionyl-L-alanine transport via ABC system, periplasmatic
   ATP [cytoplasm] + H2O [cytoplasm] + L-methionyl-L-alanine [periplasm] → ADP [cytoplasm] + H+ [cytoplasm] + L-methionyl-L-alanine [cytoplasm] + phosphate [cytoplasm]

138. L-methionine-R-sulfoxide diffusion extracellular to periplasm
   L-methionine-R-sulfoxide [extracellular] ⇌ L-methionine-R-sulfoxide [periplasm]

139. L-methionine R-oxide transport via ABC system, periplasmatic
   ATP [cytoplasm] + H2O [cytoplasm] + L-methionine-R-sulfoxide [periplasm] → ADP [cytoplasm] + H+ [cytoplasm] + L-methionine-R-sulfoxide [cytoplasm] + phosphate [cytoplasm]

140. L-Methionine Sulfoxide diffusion extracellular to periplasm
   L-Methionine Sulfoxide [extracellular] ⇌ L-Methionine Sulfoxide [periplasm]

141. L-methionine S-oxide transport via ABC system, periplasmatic
   ATP [cytoplasm] + H2O [cytoplasm] + L-Methionine Sulfoxide [periplasm] → ADP [cytoplasm] + H+ [cytoplasm] + L-Methionine Sulfoxide [cytoplasm] + phosphate [cytoplasm]

142. D-Methionine diffusion extracellular to periplasm
   D-Methionine [extracellular] ⇌ D-Methionine [periplasm]

143. D-methionine transport via ABC system, periplasmatic
   ATP [cytoplasm] + H2O [cytoplasm] + D-Methionine [periplasm] → ADP [cytoplasm] + H+ [cytoplasm] + D-Methionine [cytoplasm] + phosphate [cytoplasm]

144. L-methionine diffusion extracellular to periplasm
   L-methionine [extracellular] ⇌ L-methionine [periplasm]

145. L-methionine transport via ABC system, periplasmatic
   ATP [cytoplasm] + H2O [cytoplasm] + L-methionine [periplasm] → ADP [cytoplasm] + H+ [cytoplasm] + L-methionine [cytoplasm] + phosphate [cytoplasm]

146. magnesium diffusion extracellular to periplasm
   magnesium [extracellular] ⇌ magnesium [periplasm]

147. magnesium transport via ABC system, periplasmatic
   ATP [cytoplasm] + H2O [cytoplasm] + magnesium [periplasm] → ADP [cytoplasm] + H+ [cytoplasm] + magnesium [cytoplasm] + phosphate [cytoplasm]

148. magnesium transport in/out via permease (no H+), periplasmatic
   magnesium [cytoplasm] ⇌ magnesium [periplasm]

149. Menaquinone Secretion/ Uptake (Menaquinone 8), periplasmatic
   Menaquinone 8 [cytoplasm] ⇌ Menaquinone 8 [periplasm]

150. Menaquinone 8 diffusion extracellular to periplasm
   Menaquinone 8 [extracellular] ⇌ Menaquinone 8 [periplasm]

151. Mn2+ diffusion extracellular to periplasm
   Mn2+ [extracellular] ⇌ Mn2+ [periplasm]

152. manganese transport in via proton symport, periplasmatic
   H+ [periplasm] + Mn2+ [periplasm] → H+ [cytoplasm] + Mn2+ [cytoplasm]

153. Sodium diffusion extracellular to periplasm
   Sodium [extracellular] ⇌ Sodium [periplasm]

154. nark, periplasmatic
   Nitrite [cytoplasm] → Nitrite [periplasm]

155. Nitrite diffusion extracellular to periplasm
   Nitrite [extracellular] ⇌ Nitrite [periplasm]

156. sodium transport out via proton antiport, periplasmatic
   H+ [periplasm] + Sodium [cytoplasm] → H+ [cytoplasm] + Sodium [periplasm]

157. Nicotinamide transport by proton symport reversible, periplasmatic
   H+ [cytoplasm] + Nicotinamide [cytoplasm] ⇌ H+ [periplasm] + Nicotinamide [periplasm]

158. Nicotinamide diffusion extracellular to periplasm
   Nicotinamide [extracellular] ⇌ Nicotinamide [periplasm]

159. Nitrosochloramphenicol diffusion extracellular to periplasm
   Nitrosochloramphenicol [extracellular] ⇌ Nitrosochloramphenicol [periplasm]

160. Nitrosochloramphenicol transport, reversible, hypothetical reaction, periplasmatic
   Nitrosochloramphenicol [periplasm] ⇌ Nitrosochloramphenicol [cytoplasm]

161. Transport of Ammonium ion, periplasmatic
   Ammonium [periplasm] ⇌ Ammonium [cytoplasm]

162. Ammonium diffusion extracellular to periplasm
   Ammonium [extracellular] ⇌ Ammonium [periplasm]

163. nickel diffusion extracellular to periplasm
   nickel [extracellular] ⇌ nickel [periplasm]

164. nickel transport via ABC system, periplasmatic
   ATP [cytoplasm] + H2O [cytoplasm] + nickel [periplasm] → ADP [cytoplasm] + H+ [cytoplasm] + nickel [cytoplasm] + phosphate [cytoplasm]

165. Nitrazepam, Benzalin, Neozepam diffusion extracellular to periplasm
   Nitrazepam, Benzalin, Neozepam [extracellular] ⇌ Nitrazepam, Benzalin, Neozepam [periplasm]

166. Nitrazepam transport, reversible, hypothetical reaction, periplasmatic
   Nitrazepam, Benzalin, Neozepam [periplasm] ⇌ Nitrazepam, Benzalin, Neozepam [cytoplasm]

167. O2 transport in via diffusion, periplasmatic
   O2 [periplasm] → O2 [cytoplasm]

168. O2 diffusion extracellular to periplasm
   O2 [extracellular] ⇌ O2 [periplasm]

169. Lead diffusion extracellular to periplasm
   Lead [extracellular] ⇌ Lead [periplasm]

170. Lead (Pb+2) ABC transporter, periplasmatic
   ATP [cytoplasm] + H2O [cytoplasm] + Lead [cytoplasm] → ADP [cytoplasm] + H+ [cytoplasm] + Lead [periplasm] + phosphate [cytoplasm]

171. Protoheme diffusion extracellular to periplasm
   Protoheme [extracellular] ⇌ Protoheme [periplasm]

172. Heme transport via ABC system, periplasmatic
   ATP [cytoplasm] + H2O [cytoplasm] + Protoheme [periplasm] → ADP [cytoplasm] + H+ [cytoplasm] + Protoheme [cytoplasm] + phosphate [cytoplasm]

173. L-phenylalanine diffusion extracellular to periplasm
   L-phenylalanine [extracellular] ⇌ L-phenylalanine [periplasm]

174. L-phenylalanine reversible transport via proton symport, periplasmatic
   H+ [periplasm] + L-phenylalanine [periplasm] ⇌ H+ [cytoplasm] + L-phenylalanine [cytoplasm]

175. Pimelate diffusion extracellular to periplasm
   Pimelate [extracellular] ⇌ Pimelate [periplasm]

176. pimelate transport via diffusion, reversible, periplasmatic
   Pimelate [periplasm] ⇌ Pimelate [cytoplasm]

177. Transport of Orthophosphate, periplasmatic
   H+ [periplasm] + phosphate [periplasm] ⇌ H+ [cytoplasm] + phosphate [cytoplasm]

178. hydrogenphosphate diffusion extracellular to periplasm
   phosphate [extracellular] ⇌ phosphate [periplasm]

179. (R)-Pantothenate diffusion extracellular to periplasm
   (R)-Pantothenate [extracellular] ⇌ (R)-Pantothenate [periplasm]

180. Pantothenate sodium symporter, periplasmatic
   Sodium [periplasm] + (R)-Pantothenate [periplasm] → Sodium [cytoplasm] + (R)-Pantothenate [cytoplasm]

181. Diphosphate export via proton symport, periplasmatic
   H+ [cytoplasm] + Diphosphate [cytoplasm] → H+ [periplasm] + Diphosphate [periplasm]

182. Diphosphate diffusion extracellular to periplasm
   Diphosphate [extracellular] ⇌ Diphosphate [periplasm]

183. L-proline diffusion extracellular to periplasm
   L-proline [extracellular] ⇌ L-proline [periplasm]

184. Transport of Proline via Pat4, periplasmatic
   L-proline [periplasm] ⇌ L-proline [cytoplasm]

185. L-proline transport via ABC system, periplasmatic
   ATP [cytoplasm] + H2O [cytoplasm] + L-proline [periplasm] → ADP [cytoplasm] + H+ [cytoplasm] + phosphate [cytoplasm] + L-proline [cytoplasm]

186. L proline transport in via proton symport, periplasmatic
   H+ [periplasm] + L-proline [periplasm] → H+ [cytoplasm] + L-proline [cytoplasm]

187. Na+/Proline-L Symporter, periplasmatic
   Sodium [periplasm] + L-proline [periplasm] → Sodium [cytoplasm] + L-proline [cytoplasm]

188. Putrescine diffusion extracellular to periplasm
   Putrescine [extracellular] ⇌ Putrescine [periplasm]

189. putrescine transport in via proton symport, periplasmatic
   H+ [periplasm] + Putrescine [periplasm] → H+ [cytoplasm] + Putrescine [cytoplasm]

190. Pyridoxine diffusion extracellular to periplasm
   Pyridoxine [extracellular] ⇌ Pyridoxine [periplasm]

191. Pyridoxine transport via ECF transporter, periplasmatic
   ATP [cytoplasm] + H2O [cytoplasm] + Pyridoxine [periplasm] → ADP [cytoplasm] + H+ [cytoplasm] + phosphate [cytoplasm] + Pyridoxine [cytoplasm]

192. pyruvate diffusion extracellular to periplasm
   Pyruvate [extracellular] ⇌ Pyruvate [periplasm]

193. Transport of Pyruvate Reversible via Proton Symport, periplasmatic
   H+ [periplasm] + Pyruvate [periplasm] ⇌ H+ [cytoplasm] + Pyruvate [cytoplasm]

194. Riboflavin diffusion extracellular to periplasm
   Riboflavin [extracellular] ⇌ Riboflavin [periplasm]

195. riboflavin transport in via proton symport reversible, periplasmatic
   H+ [periplasm] + Riboflavin [periplasm] ⇌ H+ [cytoplasm] + Riboflavin [cytoplasm]

196. L-serine diffusion extracellular to periplasm
   L-serine [extracellular] ⇌ L-serine [periplasm]

197. Major Facilitator (Mfs) Tcdb:2.A.18.8.1, periplasmatic
   H+ [periplasm] + L-serine [periplasm] → H+ [cytoplasm] + L-serine [cytoplasm]

198. Major Facilitator (Mfs) Tcdb:2.A.1.44.1, periplasmatic
   L-serine [periplasm] ⇌ L-serine [cytoplasm]

199. sulfate diffusion extracellular to periplasm
   sulfate [extracellular] ⇌ sulfate [periplasm]

200. sulfate transport in via proton symport, periplasmatic
   H+ [periplasm] + sulfate [periplasm] ⇌ H+ [cytoplasm] + sulfate [cytoplasm]

201. Spermidine diffusion extracellular to periplasm
   Spermidine [extracellular] ⇌ Spermidine [periplasm]

202. spermidine transport via ABC system, periplasmatic, EC 3.6.3.31
   ATP [cytoplasm] + H2O [cytoplasm] + Spermidine [periplasm] → ADP [cytoplasm] + H+ [cytoplasm] + phosphate [cytoplasm] + Spermidine [cytoplasm]

203. Succinate diffusion extracellular to periplasm
   Succinate [extracellular] ⇌ Succinate [periplasm]

204. succinate transport via proton symport, periplasmatic
   H+ [periplasm] + Succinate [periplasm] ⇌ H+ [cytoplasm] + Succinate [cytoplasm]

205. Taurine diffusion extracellular to periplasm
   Taurine [extracellular] ⇌ Taurine [periplasm]

206. Taurocholate diffusion extracellular to periplasm
   taurocholate [extracellular] ⇌ taurocholate [periplasm]

207. taurochenodeoxycholate diffusion extracellular to periplasm
   taurochenodeoxycholate [extracellular] ⇌ taurochenodeoxycholate [periplasm]

208. Taurodeoxycholic acid diffusion extracellular to periplasm
   Taurodeoxycholic acid [extracellular] ⇌ Taurodeoxycholic acid [periplasm]

209. Thiamin diffusion extracellular to periplasm
   Thiamin [extracellular] ⇌ Thiamin [periplasm]

210. Thiamine Transport in via Proton Antiport, periplasmatic
   H+ [cytoplasm] + Thiamin [periplasm] ⇌ H+ [periplasm] + Thiamin [cytoplasm]

211. Thymidine diffusion extracellular to periplasm
   Thymidine [extracellular] ⇌ Thymidine [periplasm]

212. Thymidine Transport in via Proton Symport Reversible, periplasmatic
   H+ [periplasm] + Thymidine [periplasm] ⇌ H+ [cytoplasm] + Thymidine [cytoplasm]

213. Urea diffusion extracellular to periplasm
   Urea [extracellular] ⇌ Urea [periplasm]

214. Urea Transport via Facilitate Diffusion, periplasmatic
   Urea [periplasm] ⇌ Urea [cytoplasm]

215. L-valine diffusion extracellular to periplasm
   L-valine [extracellular] ⇌ L-valine [periplasm]

216. L-valine reversible transport via proton symport, periplasmatic
   H+ [periplasm] + L-valine [periplasm] ⇌ H+ [cytoplasm] + L-valine [cytoplasm]